AGORA2 Staphylococcus epidermidis VCU144: Tyrosine metabolism
Organism: Staphylococcus epidermidis VCU144
7 reactions and 12 genes.

1. 3, 4-Dihydroxyphenylethyleneglycol:NAD+ Oxidoreductase, EC 1.1.1.1
   3,4-Dihydroxymandelaldehyde + proton + Nicotinamide adenine dinucleotide - reduced <=> 3,4-Dihydroxyphenylethyleneglycol + Nicotinamide adenine dinucleotide  (cytosol)
   Genes: SEVCU144_RS00475 or SEVCU144_RS00195 or WP_002467719.1
   Rhea 31150; KEGG R04880; MetaNetX MNXR94833

2. 2-oxo-hept-3-ene-1,7-dioate hydratase, EC 4.2.1.-
   2-Oxohept-3-ene-1,7-dioate + Water => 2,4-Dihydroxyhept-2-enedioate  (cytosol)
   Genes: SEVCU144_RS00885
   MetaNetX MNXR83522

3. prephenate dehydrogenase, EC 1.3.1.12
   Nicotinamide adenine dinucleotide + Prephenate => 3-(4-hydroxyphenyl)pyruvate + Carbon dioxide + Nicotinamide adenine dinucleotide - reduced  (cytosol)
   Genes: 904347.3.647_15.peg
   MetaNetX MNXR4402

4. 4-Hydroxyphenylpyruvate:oxygen oxidoreductase (decarboxylating)
   2 3-(4-hydroxyphenyl)pyruvate + O2 => 2 4-hydroxyphenylacetate + 2 Carbon dioxide  (cytosol)
   Genes: WP_002467721.1

5. Tyrosine Transaminase, EC 2.6.1.1, 2.6.1.5, 2.6.1.57, 2.6.1.9
   2-Oxoglutarate + L-tyrosine <=> 3-(4-hydroxyphenyl)pyruvate + L-glutamate  (cytosol)
   Genes: 904347.3.763_21.peg
   KEGG R00734; MetaNetX MNXR105000

6. PrephenateNADP+ oxidoreductase(decarboxylating), EC 1.3.1.13
   Nicotinamide adenine dinucleotide phosphate + Prephenate => 3-(4-hydroxyphenyl)pyruvate + Carbon dioxide + Nicotinamide adenine dinucleotide phosphate - reduced  (cytosol)
   Genes: SEVCU144_RS08035 or EQW00_RS07430 [WP_001831297.1]
   MetaNetX MNXR4403

7. ATP:[protein]-L-tyrosine O-phosphotransferase (receptor-type)
   ATP + proton + Protein tyrosine <=> Protein Tyrosine Phosphate + ADP  (cytosol)
   Genes: EQW00_RS07650 [WP_002456544.1] or WP_002468344.1 or WP_002495230.1

Genes: SEVCU144_RS00475, SEVCU144_RS00195, WP_002467719.1, WP_002467721.1, SEVCU144_RS00885, 904347.3.647_15.peg, SEVCU144_RS08035, EQW00_RS07430, EQW00_RS07650, WP_002468344.1, WP_002495230.1, 904347.3.763_21.peg